2-Oxocarboxylic acid metabolism - Pseudoalteromonas sp. APM04
KEGG pathway psad01210
Organism: Pseudoalteromonas sp. APM04 (Prokaryotes > Bacteria > other Gammaproteobacteria > Pseudoalteromonas)
The steps and any description are KEGG's general ones. This genome's genes are matched to them by orthology.
Only part of this genome's gene assignments is listed here.
Class: Pathway map

[Reactions]
N-Acetylornithine => L-Ornithine. N-Acetylornithine + H2O <=> Acetate + L-Ornithine (R00669, EC 3.5.1.16). Catalysed by acetylornithine deacetylase: argE (MTP24_12290).
Citrate => cis-Aconitate. Citrate <=> cis-Aconitate + H2O (R01325, EC 4.2.1.3). Catalysed by aconitate hydratase 2 / 2-methylisocitrate dehydratase: acnB (MTP24_14900).
cis-Aconitate => Isocitrate. Isocitrate <=> cis-Aconitate + H2O (R01900, EC 4.2.1.3). Catalysed by aconitate hydratase 2 / 2-methylisocitrate dehydratase: acnB.
Citrate <=> Isocitrate (R01324, EC 4.2.1.3). Catalysed by aconitate hydratase 2 / 2-methylisocitrate dehydratase: acnB.
2-Oxoglutarate => Succinyl-CoA. 2-Oxoglutarate + CoA + NAD+ <=> Succinyl-CoA + CO2 + NADH + H+ (R08549, EC 1.2.1.105). Catalysed by dihydrolipoyl dehydrogenase: lpdA (MTP24_13845).
2-Oxoadipate => Glutaryl-CoA. 2-Oxoadipate + CoA + NAD+ <=> Glutaryl-CoA + CO2 + NADH + H+ (R01933, EC 1.2.1.-). Catalysed by dihydrolipoyl dehydrogenase: lpdA.
Pyruvate => Acetyl-CoA. Pyruvate + CoA + NAD+ <=> Acetyl-CoA + CO2 + NADH + H+ (R00209, EC 1.2.1.104). Catalysed by pyruvate dehydrogenase E1 component: aceE (MTP24_13855); dihydrolipoyl dehydrogenase: lpdA.
3-Methyl-2-oxobutanoic acid => 2-Methylpropanoyl-CoA. 3-Methyl-2-oxobutanoic acid + CoA + NAD+ <=> 2-Methylpropanoyl-CoA + CO2 + NADH + H+ (R01210, EC 1.2.1.25). Catalysed by dihydrolipoyl dehydrogenase: lpdA.
(S)-3-Methyl-2-oxopentanoic acid => (S)-2-Methylbutanoyl-CoA. (S)-3-Methyl-2-oxopentanoic acid + CoA + NAD+ <=> (S)-2-Methylbutanoyl-CoA + CO2 + NADH + H+ (R03171, EC 1.2.1.25). Catalysed by dihydrolipoyl dehydrogenase: lpdA.
4-Methyl-2-oxopentanoate => 3-Methylbutanoyl-CoA. 4-Methyl-2-oxopentanoate + CoA + NAD+ <=> 3-Methylbutanoyl-CoA + CO2 + NADH + H+ (R01651, EC 1.2.1.25). Catalysed by dihydrolipoyl dehydrogenase: lpdA.
